output (mishakula-group/BioEMMA_article): PYR-TO-BUT-NADPH
Organism: an organism or community that the file does not name
3 reactions and 6 genes.

1. (S)-3-Hydroxybutanoyl-CoA:NADP+ oxidoreductase, EC 1.1.1.157
   H+ + NADPH + Acetoacetyl-CoA -> NADP + (S)-3-Hydroxybutyryl-CoA  (cytosol)
   Genes: BJKHBEAE_04011

2. (S)-3-Hydroxybutanoyl-CoA:NADP+ oxidoreductase, EC 1.1.1.36
   2 H+ + NADPH + Acetoacetyl-CoA -> NADP + 3-Hydroxybutanoyl-CoA  (cytosol)
   Genes: BJKHBEAE_00963 or BJKHBEAE_01366 or BJKHBEAE_02364 or BJKHBEAE_02789 or BJKHBEAE_03119 or BJKHBEAE_04011

3. (S)-3-hydroxyacyl-CoA:NAD+ oxidoreductase, EC 1.1.1.35
   H+ + NADH + 3-Oxoadipyl-CoA -> NAD + (3S)-3-Hydroxyadipyl-CoA  (cytosol)
   Genes: BJKHBEAE_00963 or BJKHBEAE_03119 or BJKHBEAE_04011

Genes: BJKHBEAE_04011, BJKHBEAE_00963, BJKHBEAE_01366, BJKHBEAE_02364, BJKHBEAE_02789, BJKHBEAE_03119